# Citrate cycle (TCA cycle) - Salmonella enterica subsp. enterica serovar Enteritidis P125109
KEGG pathway set00020
Organism: Salmonella enterica subsp. enterica serovar Enteritidis P125109 (Prokaryotes > Bacteria > Enterobacteria > Salmonella)
Derived from the reference map by orthology, which does not show that the pathway is active here.
Class: Metabolism > Carbohydrate metabolism

The citrate cycle (TCA cycle, Krebs cycle) is an important aerobic pathway for the final steps of the oxidation of carbohydrates and fatty acids. The cycle starts with acetyl-CoA, the activated form of acetate, derived from glycolysis and pyruvate oxidation for carbohydrates and from beta oxidation of fatty acids. The two-carbon acetyl group in acetyl-CoA is transferred to the four-carbon compound of oxaloacetate to form the six-carbon compound of citrate. In a series of reactions two carbons in citrate are oxidized to CO2 and the reaction pathway supplies NADH for use in the oxidative phosphorylation and other metabolic processes. The pathway also supplies important precursor metabolites including 2-oxoglutarate. At the end of the cycle the remaining four-carbon part is transformed back to oxaloacetate. According to the genome sequence data, many organisms seem to lack genes for the full cycle, but contain genes for specific segments.

## Citrate cycle (TCA cycle, Krebs cycle) (module M00009, complete in this genome)
1) Acetyl-CoA + Oxaloacetate <=> Citrate. Citrate + CoA <=> Acetyl-CoA + H2O + Oxaloacetate (R00351, EC 2.3.3.1, 2.3.3.5). Catalysed by citrate synthase: gltA (SEN0680); 2-methylcitrate synthase: prpC (SEN0352).
2) Citrate <=> Isocitrate. Citrate <=> cis-Aconitate + H2O (R01325, EC 4.2.1.3). Catalysed by aconitate hydratase: acnA (SEN1321); aconitate hydratase 2 / 2-methylisocitrate dehydratase: acnB (SEN0162). Then: Isocitrate <=> cis-Aconitate + H2O (R01900, EC 4.2.1.3). Catalysed by aconitate hydratase: acnA; aconitate hydratase 2 / 2-methylisocitrate dehydratase: acnB. Alternatively: Citrate <=> Isocitrate (R01324, EC 4.2.1.3). Catalysed by aconitate hydratase: acnA; aconitate hydratase 2 / 2-methylisocitrate dehydratase: acnB.
3) Isocitrate => 2-Oxoglutarate. Isocitrate + NADP+ <=> Oxalosuccinate + NADPH + H+ (R01899, EC 1.1.1.42). Catalysed by isocitrate dehydrogenase: icdA (SEN1811). Then: Oxalosuccinate <=> 2-Oxoglutarate + CO2 (R00268, EC 1.1.1.42). Catalysed by isocitrate dehydrogenase: icdA. Alternatively: Isocitrate + NADP+ <=> 2-Oxoglutarate + CO2 + NADPH + H+ (R00267, EC 1.1.1.42). Catalysed by isocitrate dehydrogenase: icdA.
4) 2-Oxoglutarate + Enzyme N6-(lipoyl)lysine => [Dihydrolipoyllysine-residue succinyltransferase] S-succinyldihydrolipoyllysine. 2-Oxoglutarate + Thiamin diphosphate <=> 3-Carboxy-1-hydroxypropyl-ThPP + CO2 (R00621, EC 1.2.4.2). Catalysed by 2-oxoglutarate dehydrogenase E1 component: sucA (SEN0686). Then: 3-Carboxy-1-hydroxypropyl-ThPP + Enzyme N6-(lipoyl)lysine <=> [Dihydrolipoyllysine-residue succinyltransferase] S-succinyldihydrolipoyllysine + Thiamin diphosphate (R03316, EC 1.2.4.2). Catalysed by 2-oxoglutarate dehydrogenase E1 component: sucA. Alternatively: 2-Oxoglutarate + Enzyme N6-(lipoyl)lysine <=> [Dihydrolipoyllysine-residue succinyltransferase] S-succinyldihydrolipoyllysine + CO2 (R01700, EC 1.2.4.2). Catalysed by 2-oxoglutarate dehydrogenase E1 component: sucA.
5) [Dihydrolipoyllysine-residue succinyltransferase] S-succinyldihydrolipoyllysine <=> Succinyl-CoA + Enzyme N6-(dihydrolipoyl)lysine. Succinyl-CoA + Enzyme N6-(dihydrolipoyl)lysine <=> CoA + [Dihydrolipoyllysine-residue succinyltransferase] S-succinyldihydrolipoyllysine (R02570, EC 2.3.1.61). Catalysed by 2-oxoglutarate dehydrogenase E2 component (dihydrolipoamide succinyltransferase): sucB (SEN0687).
6) Enzyme N6-(dihydrolipoyl)lysine <=> Enzyme N6-(lipoyl)lysine. Enzyme N6-(dihydrolipoyl)lysine + NAD+ <=> Enzyme N6-(lipoyl)lysine + NADH + H+ (R07618, EC 1.8.1.4). Catalysed by dihydrolipoyl dehydrogenase: lpdA (SEN0158).
7) Succinyl-CoA <=> Succinate. ATP + Succinate + CoA <=> ADP + Orthophosphate + Succinyl-CoA (R00405, EC 6.2.1.5). Catalysed by succinyl-CoA synthetase alpha subunit: sucD (SEN0689); succinyl-CoA synthetase beta subunit: sucC (SEN0688).
8) Succinate <=> Fumarate. Quinone + Succinate <=> Hydroquinone + Fumarate (R02164, EC 1.3.5.1). Catalysed by succinate dehydrogenase flavoprotein subunit: sdhA (SEN0684); succinate dehydrogenase iron-sulfur subunit: sdhB (SEN0685); succinate dehydrogenase cytochrome b subunit: sdhC (SEN0682); succinate dehydrogenase membrane anchor subunit: sdhD (SEN0683); succinate dehydrogenase flavoprotein subunit: frdA (SEN4113); succinate dehydrogenase iron-sulfur subunit: frdB (SEN4112); succinate dehydrogenase subunit C: frdC (SEN4111); succinate dehydrogenase subunit D: frdD (SEN4110).
9) Fumarate <=> (S)-Malate. (S)-Malate <=> Fumarate + H2O (R01082, EC 4.2.1.2). Catalysed by fumarate hydratase D: orf70 (SEN1657); fumarate hydratase, class I: fumA (SEN1581), fumB (SEN4072); fumarate hydratase subunit alpha: SEN0707; fumarate hydratase subunit beta: SEN0706; fumarate hydratase, class II: fumC (SEN1579).
10) (S)-Malate <=> Oxaloacetate. (S)-Malate + NAD+ <=> Oxaloacetate + NADH + H+ (R00342, EC 1.1.1.37). Catalysed by malate dehydrogenase: mdh (SEN3192).

## Pyruvate oxidation, pyruvate => acetyl-CoA (module M00307, complete in this genome)
1) Pyruvate + Thiamin diphosphate => 2-(alpha-Hydroxyethyl)thiamine diphosphate. Pyruvate + Thiamin diphosphate <=> 2-(alpha-Hydroxyethyl)thiamine diphosphate + CO2 (R00014, EC 1.2.4.1). Catalysed by pyruvate dehydrogenase E1 component: aceE (SEN0156).
2) 2-(alpha-Hydroxyethyl)thiamine diphosphate + Enzyme N6-(lipoyl)lysine <=> [Dihydrolipoyllysine-residue acetyltransferase] S-acetyldihydrolipoyllysine + Thiamin diphosphate (R03270, EC 1.2.4.1). Catalysed by pyruvate dehydrogenase E1 component: aceE.
3) [Dihydrolipoyllysine-residue acetyltransferase] S-acetyldihydrolipoyllysine <=> Acetyl-CoA + Enzyme N6-(dihydrolipoyl)lysine. Acetyl-CoA + Enzyme N6-(dihydrolipoyl)lysine <=> CoA + [Dihydrolipoyllysine-residue acetyltransferase] S-acetyldihydrolipoyllysine (R02569, EC 2.3.1.12). Catalysed by pyruvate dehydrogenase E2 component (dihydrolipoyllysine-residue acetyltransferase): aceF (SEN0157).
- Alternative to steps 1-3: Pyruvate => Acetyl-CoA. Pyruvate + CoA + NAD+ <=> Acetyl-CoA + CO2 + NADH + H+ (R00209, EC 1.2.1.104). Catalysed by pyruvate dehydrogenase E1 component: aceE; dihydrolipoyl dehydrogenase: lpdA; pyruvate dehydrogenase E2 component (dihydrolipoyllysine-residue acetyltransferase): aceF. Alternatively: 2 Reduced ferredoxin + Acetyl-CoA + CO2 + 2 H+ <=> 2 Oxidized ferredoxin + Pyruvate + CoA (R01196, EC 1.2.7.1). Catalysed by pyruvate-ferredoxin/flavodoxin oxidoreductase: nifJ (SEN1401). Alternatively: Pyruvate + CoA + Oxidized flavodoxin <=> Acetyl-CoA + CO2 + Reduced flavodoxin (R10866, EC 1.2.8.1). Catalysed by pyruvate-ferredoxin/flavodoxin oxidoreductase: nifJ.
4) Enzyme N6-(dihydrolipoyl)lysine <=> Enzyme N6-(lipoyl)lysine. Reaction R07618 (lpdA), as in step 6 of module M00009.

## Further reactions
- Oxaloacetate => Phosphoenolpyruvate. ATP + Oxaloacetate <=> ADP + Phosphoenolpyruvate + CO2 (R00341, EC 4.1.1.49). Catalysed by phosphoenolpyruvate carboxykinase (ATP): pckA (SEN3326).

## Compounds on the reference map, across all species
Pyruvate; Acetyl-CoA; 2-Oxoglutarate; Oxaloacetate; Succinate; Thiamin diphosphate; Phosphoenolpyruvate; Succinyl-CoA; Fumarate; (S)-Malate; Citrate; Isocitrate; cis-Aconitate; 2-(alpha-Hydroxyethyl)thiamine diphosphate; Oxalosuccinate; 3-Carboxy-1-hydroxypropyl-ThPP; Enzyme N6-(lipoyl)lysine; Enzyme N6-(dihydrolipoyl)lysine; [Dihydrolipoyllysine-residue succinyltransferase] S-succinyldihydrolipoyllysine; [Dihydrolipoyllysine-residue acetyltransferase] S-acetyldihydrolipoyllysine

## Modules complete in this genome
- Citrate cycle, first carbon oxidation, oxaloacetate => 2-oxoglutarate (M00010)
- Citrate cycle, second carbon oxidation, 2-oxoglutarate => oxaloacetate (M00011)
- Gluconeogenesis, oxaloacetate => fructose-6P (M00003)
- Citrate cycle (TCA cycle, Krebs cycle) (M00009)
- Pyruvate oxidation, pyruvate => acetyl-CoA (M00307)
- Methylcitrate cycle (M00982)

## Related pathways
- Glycolysis / Gluconeogenesis; Ascorbate and aldarate metabolism; Fatty acid biosynthesis; Fatty acid degradation; Oxidative phosphorylation; Arginine biosynthesis; Alanine, aspartate and glutamate metabolism; Valine, leucine and isoleucine degradation; Tyrosine metabolism; D-Amino acid metabolism; Glyoxylate and dicarboxylate metabolism
